Butanoate metabolism in Catenibacterium mitsuokai DSM 15897
Subsystem of AGORA 1.03 Catenibacterium mitsuokai DSM 15897, a genome-scale metabolic model of Catenibacterium mitsuokai DSM 15897. It holds 5 reactions and 1 gene.

- Acetoacetyl-CoA + H+ + NADPH → (S)-3-hydroxybutanoyl-CoA(4-) + NADP+ in the cytosol. acetoacetyl-CoA reductase reversible, encoded by 451640.5.peg.1607.
- (S)-3-hydroxybutanoyl-CoA(4-) ⇌ (R)-3-hydroxybutanoyl-CoA(4-) in the cytosol. (S)-3-Hydroxybutanoyl-coa[c] 3-epimerase, no gene assigned.
- acetate + Butanoyl-CoA → Acetyl-CoA + butyrate in the cytosol. Butyryl-CoA:acetate CoA-transferase, no gene assigned.
- crotonoyl-CoA(4-) + Oxidized ferredoxin + 2 H+ + 2 NADH ⇌ Butanoyl-CoA + Reduced ferredoxin + 2 NAD+ in the cytosol. Conversion of crotonoyl-CoA to butyryl-CoA by Bcd-Etf complex, no gene assigned.
- Reduced ferredoxin [cytosol] + NAD+ [cytosol] ⇌ Oxidized ferredoxin [cytosol] + H+ [extracellular space] + NADH [cytosol]. Ferredoxin:NAD oxidoreductase, generating a proton motive force, no gene assigned.